Cardiolipin Biosynthesis CL(10:0/21:0/23:0/23:0) (SMP0600925)

Organism: Rattus norvegicus
Category: Metabolite Pathway / Metabolic
Propagated by homology from SMP0179064

Description
Cardiolipin (CL) is an important component of the inner mitochondrial membrane where it constitutes about 20% of the total lipid composition. It is essential for the optimal function of numerous enzymes that are involved in mitochondrial energy metabolism (Wikipedia). Cardiolipin biosynthesis occurs mainly in the mitochondria, but there also exists an alternative synthesis route for CDP-diacylglycerol that takes place in the endoplasmic reticulum. This second route may supplement this pathway. All membrane-localized enzymes are coloured dark green in the image. First, dihydroxyacetone phosphate (or glycerone phosphate) from glycolysis is used by the cytosolic enzyme glycerol-3-phosphate dehydrogenase [NAD(+)] to synthesize sn-glycerol 3-phosphate. Second, the mitochondrial outer membrane enzyme glycerol-3-phosphate acyltransferase esterifies an acyl-group to the sn-1 position of sn-glycerol 3-phosphate to form 1-acyl-sn-glycerol 3-phosphate (lysophosphatidic acid or LPA). Third, the enzyme 1-acyl-sn-glycerol-3-phosphate acyltransferase converts LPA into phosphatidic acid (PA or 1,2-diacyl-sn-glycerol 3-phosphate) by esterifying an acyl-group to the sn-2 position of the glycerol backbone. PA is then transferred to the inner mitochondrial membrane to continue cardiolipin synthesis. Fourth, magnesium-dependent phosphatidate cytidylyltransferase catalyzes the conversion of PA into CDP-diacylglycerol. Fifth, CDP-diacylglycerol--glycerol-3-phosphate 3-phosphatidyltransferase synthesizes phosphatidylglycerophosphate (PGP). Sixth, phosphatidylglycerophosphatase and protein-tyrosine phosphatase dephosphorylates PGP to form phosphatidylglycerol (PG). Last, cardiolipin synthase catalyzes the synthesis of cardiolipin by transferring a phosphatidyl group from a second CDP-diacylglycerol to PG. It requires a divalent metal cation cofactor.

References
PMID 15057822, PMID 22673903, PMID 15489334, PMID 15632090